749219.3 (emmamglass/PATHGENN): Nitrotoluene degradation
Organism: Moraxella catarrhalis RH4
3 reactions and 3 genes.
The model file names no subsystems; reactions are grouped by the subsystem or pathway that their identifiers have in BiGG, VMH, KEGG or MetaCyc, so a group may be only a fragment of its pathway.
Identifiers like mct:MCR_1711 are KEGG genes, often of other species, which seem to stand in for this genome's matching genes.

reaction | equation | compartment | EC | gene rule | PMID
rxn07804 | Trinitrotoluene + 2 NADPH + 2 H+ ⇌ 4-Hydroxylamino-2,6-dinitrotoluene + H2O + 2 NADP | cytosol | 1.-.-.- | mct:MCR_1711 or halo:BWR19_12765 or mgos:DIU38_024545 | -
rxn07807 | 2 NADH + 2 H+ + Trinitrotoluene ⇌ H2O + 2 NAD + 4-Hydroxylamino-2,6-dinitrotoluene | cytosol | 1.-.-.- | mct:MCR_1711 or halo:BWR19_12765 or mgos:DIU38_024545 | -
rxn07832 | 2 NADH + 2 H+ + Trinitrotoluene ⇌ 2-Hydroxylamino-4,6-dinitrotoluene + H2O + 2 NAD | cytosol | 1.-.-.- | mct:MCR_1711 or halo:BWR19_12765 or mgos:DIU38_024545 | -